One subsystem of EMBL GEMs Olsenella umbonata KHGC19, a genome-scale metabolic model of Olsenella umbonata KHGC19: 3 reactions and 3 genes.
The model file names no subsystems; reactions are grouped by the subsystem or pathway that their identifiers have in BiGG, VMH, KEGG or MetaCyc, so a group may be only a fragment of its pathway.

reaction | equation | compartment | EC | gene rule | PMID
Adenylate kinase (Inorganic triphosphate) | AMP + Inorganic triphosphate <=> ADP + Diphosphate | cytosol | 2.7.4.3 | WP_091008955.1 | -
CTP synthase  NH3 | ATP + Ammonium + UTP => ADP + CTP + 2 H+ + Phosphate | cytosol | 6.3.4.2 | WP_078686690.1 | -
5-Methylcytosine aminohydrolase | H+ + H2O + 5-Methylcytosine <=> Ammonium + Thymine | cytosol | 3.5.4.1 | WP_078687401.1 | -

Subsystem: Nucleotide Metabolism